Transport, Outer Membrane Porin in an organism or community that the file does not name
Subsystem of SRR9206319.asm1 (Gibbons-Lab/2021_microbiome_course_data), a genome-scale metabolic model of an organism or community that the file does not name. It holds 82 reactions and 7 genes.
The model file names no subsystems; reactions are grouped by the subsystem or pathway that their identifiers have in BiGG, VMH, KEGG or MetaCyc, so a group may be only a fragment of its pathway.

reaction | equation | compartment | EC | gene rule | PMID
23CAMPtex: 23cAMP transport via diffusion (extracellular to periplasm) | 2',3'-Cyclic AMP [extracellular space] ⇌ 2',3'-Cyclic AMP [periplasm] | several | - | - | -
23CCMPtex: 23cCMP transport via diffusion (extracellular to periplasm) | 2',3'-Cyclic CMP [extracellular space] ⇌ 2',3'-Cyclic CMP [periplasm] | several | - | - | -
23CGMPtex: 23cGMP transport via diffusion (extracellular to periplasm) | 2',3'-Cyclic GMP [extracellular space] ⇌ 2',3'-Cyclic GMP [periplasm] | several | - | - | -
23CUMPtex: 23cUMP transport via diffusion (extracellular to periplasm) | 2',3'-Cyclic UMP [extracellular space] ⇌ 2',3'-Cyclic UMP [periplasm] | several | - | - | -
ABUTtex: 4-aminobutyrate transport via diffusion (extracellular to periplasm) | 4-Aminobutanoate [extracellular space] ⇌ 4-Aminobutanoate [periplasm] | several | - | - | -
ACGAtex: N-Acetyl-D-glucosamine transport via diffusion (extracellular to periplasm) | N-Acetyl-D-glucosamine [extracellular space] ⇌ N-Acetyl-D-glucosamine [periplasm] | several | - | - | -
AEPtex: AEP transport via diffusion extracellular to periplasm | 2-Aminoethylphosphonate [extracellular space] ⇌ 2-Aminoethylphosphonate [periplasm] | several | - | - | -
ALAALAtex: D-alanyl-D-alanine (DalaDala) transport via diffusion (extracellular to periplasm) | D-Alanyl-D-alanine [extracellular space] ⇌ D-Alanyl-D-alanine [periplasm] | several | - | - | -
ALAtex: L-alanine transport via diffusion (extracellular to periplasm) | L-Alanine [extracellular space] ⇌ L-Alanine [periplasm] | several | - | - | -
ARBtex: L-arabinose transport via diffusion (extracellular to periplasm) | L-Arabinose [extracellular space] ⇌ L-Arabinose [periplasm] | several | - | - | -
ARGtex: L-arginine transport via diffusion (extracellular to periplasm) | L-Arginine [extracellular space] ⇌ L-Arginine [periplasm] | several | - | - | -
ASNtex: L-asparagine transport via diffusion (extracellular to periplasm) | L-Asparagine [extracellular space] ⇌ L-Asparagine [periplasm] | several | - | - | -
BUTtex: Butyrate transport via diffusion (extracellular to periplasm) | Butyrate (n-C4:0) [extracellular space] ⇌ Butyrate (n-C4:0) [periplasm] | several | - | - | -
CD2tex: Cadmium (Cd+2) transport via diffusion (extracellular to periplasm) | Cadmium [extracellular space] ⇌ Cadmium [periplasm] | several | - | - | -
CHLtex: Choline transport via diffusion (extracellular to periplasm) | Choline [extracellular space] ⇌ Choline [periplasm] | several | - | - | -
CLBtex: Cellobiose transport transport via diffusion extracellular to periplasm | Cellobiose [extracellular space] ⇌ Cellobiose [periplasm] | several | - | - | -
CMtex: Chloramphenicol transport via diffusion (extracellular to periplasm) | Chloramphenicol [extracellular space] ⇌ Chloramphenicol [periplasm] | several | - | - | -
CO2tex: CO2 transport via diffusion (extracellular to periplasm) | CO2 [extracellular space] ⇌ CO2 [periplasm] | several | - | none (spontaneous) | -
CRNtex: L-carnitine transport via diffusion (extracellular to periplasm) | L-Carnitine [extracellular space] ⇌ L-Carnitine [periplasm] | several | - | - | -
DARBtex: D-arabinose transport via diffusion (extracellular to periplasm) | D Arabinose [extracellular space] ⇌ D Arabinose [periplasm] | several | - | - | -
DCAtex: Decanoate transport via diffusion (extracellular to periplasm) | Decanoate (n-C10:0) [extracellular space] ⇌ Decanoate (n-C10:0) [periplasm] | several | - | - | -
DGSNtex: Deoxyguanosine transport via diffusion (extracellular to periplasm) | Deoxyguanosine [extracellular space] ⇌ Deoxyguanosine [periplasm] | several | - | - | -
DINStex: Deoxyinosine transport via diffusion (extracellular to periplasm) | Deoxyinosine [extracellular space] ⇌ Deoxyinosine [periplasm] | several | - | - | -
DOXRBCNtex: Doxorubicin transport via diffusion (extracellular to periplasm) | Doxorubicin [extracellular space] ⇌ Doxorubicin [periplasm] | several | - | - | -
DRIBtex: Deoxyribose transport via diffusion extracellular to periplasm | Deoxyribose [extracellular space] ⇌ Deoxyribose [periplasm] | several | - | - | -
D_LACtex: D-lactate transport via diffusion (extracellular to periplasm) | D-Lactate [extracellular space] ⇌ D-Lactate [periplasm] | several | - | - | -
FE2tex: Iron (II) transport via diffusion (extracellular to periplasm) | Fe2+ [extracellular space] ⇌ Fe2+ [periplasm] | several | - | k141_533_4 | -
FRUtex: D-fructose transport via diffusion (extracellular to periplasm) | D-Fructose [extracellular space] ⇌ D-Fructose [periplasm] | several | - | - | -
FUCtex: L-fucose transport via diffusion (extracellular to periplasm) | L-Fucose [extracellular space] ⇌ L-Fucose [periplasm] | several | - | - | -
FUSAtex: Fusidic acid transport via diffusion (extracellular to periplasm) | Fusidic acid [extracellular space] ⇌ Fusidic acid [periplasm] | several | - | - | -
G3PEtex: Glycero-3-phosphoethanolamine transport via diffusion (extracellular to periplasm) | Sn-Glycero-3-phosphoethanolamine [extracellular space] ⇌ Sn-Glycero-3-phosphoethanolamine [periplasm] | several | - | - | -
GALBDtex: Beta D-galactose transport via diffusion (extracellular to periplasm) | Beta D-Galactose [extracellular space] ⇌ Beta D-Galactose [periplasm] | several | - | - | -
GALCTtex: D-galactarte transport via diffusion (extracellular to periplasm) | D-Galactarate [extracellular space] ⇌ D-Galactarate [periplasm] | several | - | - | -
GALTtex: Galactitol transport via diffusion (extracellular to periplasm) | Galactitol [extracellular space] ⇌ Galactitol [periplasm] | several | - | - | -
GLCURtex: D-glucuronat transport via diffusion (extracellular to periplasm) | D-Glucuronate [extracellular space] ⇌ D-Glucuronate [periplasm] | several | - | - | -
GLNtex: L-glutamine transport via diffusion (extracellular to periplasm) | L-Glutamine [extracellular space] ⇌ L-Glutamine [periplasm] | several | - | - | -
GLYBtex: Glycine betaine transport via diffusion (extracellular to periplasm) | Glycine betaine [extracellular space] ⇌ Glycine betaine [periplasm] | several | - | - | -
GLYC2Ptex: Glycerol-2-phosphate transport via diffusion (extracellular to periplasm) | Glycerol 2-phosphate [extracellular space] ⇌ Glycerol 2-phosphate [periplasm] | several | - | - | -
GLYCLTtex: Glycolate transport via diffusion (extracellular to periplasm) | Glycolate [extracellular space] ⇌ Glycolate [periplasm] | several | - | - | -
GTHRDtex: Glutathione transport via diffusion (extracellular to periplasm) | Reduced glutathione [extracellular space] ⇌ Reduced glutathione [periplasm] | several | - | - | -
H2O2tex: Hydrogen peroxide transport via diffusion (external) | Hydrogen peroxide [extracellular space] ⇌ Hydrogen peroxide [periplasm] | several | - | none (spontaneous) | -
H2Otex: H2O transport via diffusion (extracellular to periplasm) | H2O [extracellular space] ⇌ H2O [periplasm] | several | - | k141_367_8 (can also be spontaneous) | -
H2tex: Hydrogen transport via diffusion (extracellular to periplasm) | Hydrogen [extracellular space] ⇌ Hydrogen [periplasm] | several | - | k141_51_13 and k141_51_14 and k141_51_15 | -
HIStex: L-histidine transport via diffusion (extracellular to periplasm) | L-Histidine [extracellular space] ⇌ L-Histidine [periplasm] | several | - | - | -
HXAtex: Hexanoate transport via diffusion (extracellular to periplasm) | Hexanoate (n-C6:0) [extracellular space] ⇌ Hexanoate (n-C6:0) [periplasm] | several | - | - | -
ILEtex: L-isoleucine transport via diffusion (extracellular to periplasm) | L-Isoleucine [extracellular space] ⇌ L-Isoleucine [periplasm] | several | - | - | -
INDOLEtex: Indole transport via diffusion (extracellular to periplasm) | Indole [extracellular space] ⇌ Indole [periplasm] | several | - | - | -
LALALGLUtex: L-alanyl-L-glutamate transport via diffusion (extracellular to periplasm) | L-alanine-L-glutamate [extracellular space] ⇌ L-alanine-L-glutamate [periplasm] | several | - | - | -
LCTStex: Lactose transport via diffusion (extracellular to periplasm) | Lactose [extracellular space] ⇌ Lactose [periplasm] | several | - | - | -
LYXtex: L-Lyxose transport via diffusion (extracellular to periplasm) | L-Lyxose [extracellular space] ⇌ L-Lyxose [periplasm] | several | - | - | -
L_LACtex: L-lactate transport via diffusion (extracellular to periplasm) | L-Lactate [extracellular space] ⇌ L-Lactate [periplasm] | several | - | - | -
MANtex: D-mannose transport via diffusion (extracellular to periplasm) | D-Mannose [extracellular space] ⇌ D-Mannose [periplasm] | several | - | - | -
MEOHtex: Methanol transport via diffusion (extracellular to periplasm) | Methanol [extracellular space] ⇌ Methanol [periplasm] | several | - | none (spontaneous) | -
METtex: L-methionine transport via diffusion (extracellular to periplasm) | L-Methionine [extracellular space] ⇌ L-Methionine [periplasm] | several | - | - | -
MG2tex: Magnesium (Mg+2) transport via diffusion (extracellular to periplasm) | Magnesium [extracellular space] ⇌ Magnesium [periplasm] | several | - | k141_453_134 | -
NH4tex: Ammonia transport via diffusion (extracellular to periplasm) | Ammonium [extracellular space] ⇌ Ammonium [periplasm] | several | - | none (spontaneous) | -
NMNtex: NMN transport via diffusion (extracellular to periplasm) | NMN [extracellular space] ⇌ NMN [periplasm] | several | - | - | -
NO2tex: Nitrite transport via diffusion (extracellular to periplasm) | Nitrite [extracellular space] ⇌ Nitrite [periplasm] | several | - | - | -
O2tex: Oxygen transport via diffusion (extracellular to periplasm) | O2 [extracellular space] ⇌ O2 [periplasm] | several | - | none (spontaneous) | -
OCTAtex: Octanoate transport via diffusion (extracellular to periplasm) | Octanoate (n-C8:0) [extracellular space] ⇌ Octanoate (n-C8:0) [periplasm] | several | - | - | -
PEAMNtex: Phenethylamine transport via diffusion (extracellular to periplasm) | Phenethylamine [extracellular space] ⇌ Phenethylamine [periplasm] | several | - | - | -
PROGLYtex: L-Prolinylglycine transport via diffusion (extracellular to periplasm) | L-Prolinylglycine [extracellular space] ⇌ L-Prolinylglycine [periplasm] | several | - | - | -
PROtex: L-proline transport via diffusion (extracellular to periplasm) | L-Proline [extracellular space] ⇌ L-Proline [periplasm] | several | - | - | -
PSERtex: Phospho-L-serine transport via diffusion (extracellular to periplasm) | O-Phospho-L-serine [extracellular space] ⇌ O-Phospho-L-serine [periplasm] | several | - | - | -
R5Ptex: Ribose 5-phosphate transport via diffusion (extracellular to periplasm) | Alpha-D-Ribose 5-phosphate [extracellular space] ⇌ Alpha-D-Ribose 5-phosphate [periplasm] | several | - | - | -
RAFFtex: Raffinose transport transport via diffusion extracellular to periplasm | Raffinose [extracellular space] ⇌ Raffinose [periplasm] | several | - | - | -
RMNtex: L-rhamnose transport via diffusion (extracellular to periplasm) | L-Rhamnose [extracellular space] ⇌ L-Rhamnose [periplasm] | several | - | - | -
SELtex: Selenate transport via diffusion (extracellular to periplasm) | Selenate [extracellular space] ⇌ Selenate [periplasm] | several | - | - | -
SLNTtex: Selenite transport via diffusion (extracellular to periplasm) | Selenite [extracellular space] ⇌ Selenite [periplasm] | several | - | - | -
SO3tex: Sulfite transport via diffusion (extracellular to periplasm) | Sulfite [extracellular space] ⇌ Sulfite [periplasm] | several | - | - | -
SO4tex: Sulfate transport via diffusion (extracellular to periplasm) | Sulfate [extracellular space] ⇌ Sulfate [periplasm] | several | - | k141_99_1 | -
SPMDtex: Spermidine transport via diffusion (extracellular to periplasm) | Spermidine [extracellular space] ⇌ Spermidine [periplasm] | several | - | - | -
SUCRtex: Sucrose transport transport via diffusion (extracellular to periplasm) | Sucrose [extracellular space] ⇌ Sucrose [periplasm] | several | - | - | -
TETtex: Tetrathionate transport via diffusion extracellular to periplasm | Tetrathionate [extracellular space] ⇌ Tetrathionate [periplasm] | several | - | - | -
THMDtex: Thymidine transport via diffusion (extracellular to periplasm) | Thymidine [extracellular space] ⇌ Thymidine [periplasm] | several | - | - | -
THRPtex: Phospho-L-threonine transport via diffusion (extracellular to periplasm) | L-Threonine O-3-phosphate [extracellular space] ⇌ L-Threonine O-3-phosphate [periplasm] | several | - | - | -
TREtex: Trehalose transport via diffusion (extracellular to periplasm) | Trehalose [extracellular space] ⇌ Trehalose [periplasm] | several | - | - | -
TTRCYCtex: Tetracycline transport via diffusion (extracellular to periplasm) | Tetracycline [extracellular space] ⇌ Tetracycline [periplasm] | several | - | - | -
UDPGtex: UDPglucose transport via diffusion (extracellular to periplasm) | UDPglucose [extracellular space] ⇌ UDPglucose [periplasm] | several | - | - | -
VALtex: L-valine transport via diffusion (extracellular to periplasm) | L-Valine [extracellular space] ⇌ L-Valine [periplasm] | several | - | - | -
XTSNtex: Xanthosine transport via diffusion (extracellular to periplasm) | Xanthosine [extracellular space] ⇌ Xanthosine [periplasm] | several | - | - | -
XYLtex: D-xylose transport via diffusion (extracellular to periplasm) | D-Xylose [extracellular space] ⇌ D-Xylose [periplasm] | several | - | - | -